Organism: Proteus mirabilis HI4320
Category: Metabolite Pathway / Metabolic
Propagated by homology from SMP0000975

Description
The biosynthesis of a enterobacterial common antigen can begin with a di-trans,octa-cis-undecaprenyl phosphate interacts with a Uridine diphosphate-N-acetylglucosamine through undecaprenyl-phosphate α-N-acetylglucosaminyl transferase resulting in a N-acetyl-α-D-glucosaminyl-diphospho-ditrans,octacis-undecaprenol and a Uridine 5'-monophosphate. The N-acetyl-α-D-glucosaminyl-diphospho-ditrans,octacis-undecaprenol then reacts with an UDP-ManNAcA from the Amino sugar and nucleotide sugar metabolism pathway. This reaction is metabolized by a UDP-N-acetyl-D-mannosaminuronic acid transferase resulting in a uridine 5' diphosphate, a hydrogen ion and a Undecaprenyl N-acetyl-glucosaminyl-N-acetyl-mannosaminuronate-4-acetamido-4,6-dideoxy-D-galactose pyrophosphate. Glucose 1 phosphate can be metabolize by interacting with a hydrogen ion and a thymidine 5-triphosphate by either reacting with a dTDP-glucose pyrophosphorylase or a dTDP-glucose pyrophosphorylase 2 resulting in the release of a pyrophosphate and a dTDP-D-glucose. The latter compound is then dehydrated through an dTDP-glucose 4,6-dehydratase 2 resulting in water and dTDP-4-dehydro-6-deoxy-D-glucose. The latter compound interacts with L-glutamic acid through a dTDP-4-dehydro-6-deoxy-D-glucose transaminase resulting in the release of oxoglutaric acid and dTDP-thomosamine. The latter compound interacts with acetyl-coa through a dTDP-fucosamine acetyltransferase resulting in a Coenzyme A, a hydrogen Ion and a TDP-Fuc4NAc. Undecaprenyl N-acetyl-glucosaminyl-N-acetyl-mannosaminuronate-4-acetamido-4,6-dideoxy-D-galactose pyrophosphate then interacts with a TDP--Fuc4NAc through a 4-acetamido-4,6-dideoxy-D-galactose transferase resulting in a hydrogen ion, a dTDP and a Undecaprenyl N-acetyl-glucosaminyl-N-acetyl-mannosaminuronate-4-acetamido-4,6-dideoxy-D-galactose pyrophosphate. This compound is then transported through a protein wzxE into the periplasmic space so that it can be incorporated into the outer membrane.

Pathway: Secondary Metabolites: Enterobacterial Common Antigen Biosynthesis (SMP0445947)